# Cardiolipin Biosynthesis CL(14:0/18:0/a-25:0/a-25:0) (SMP0200803)

Organism: Homo sapiens
Category: Metabolic

## Reactions among these elements
1. Dihydroxyacetone phosphate + NADH => Glycerol 3-phosphate + NAD; catalyst: Glycerol-3-phosphate dehydrogenase [NAD(+)], cytoplasmic (GPD1)
2. CDP-DG(14:0/18:0) + Glycerol 3-phosphate => PGP(14:0/18:0) + Cytidine monophosphate; catalyst: CDP-diacylglycerol--glycerol-3-phosphate 3-phosphatidyltransferase, mitochondrial
3. Tetradecanoyl-CoA  + Glycerol 3-phosphate => Coenzyme A + LysoPA(14:0/0:0); catalyst: Glycerol-3-phosphate acyltransferase (GPAM), glycerol-3-phosphate acyltransferase
4. LysoPA(14:0/0:0) + Stearoyl-CoA => Coenzyme A + PA(14:0/18:0); catalyst: 1-Acyl-sn-glycerol-3-phosphate acyltransferase epsilon

## Proteins
Glycerol-3-phosphate dehydrogenase [NAD(+)], cytoplasmic (GPD1, P21695); 1-Acyl-sn-glycerol-3-phosphate acyltransferase epsilon (AGPAT5, Q9NUQ2); Phosphatidate cytidylyltransferase 2 (CDS2, O95674); CDP-diacylglycerol--glycerol-3-phosphate 3-phosphatidyltransferase, mitochondrial (PGS1, Q32NB8); Phosphatidylglycerophosphatase and protein-tyrosine phosphatase 1 (PTPMT1, Q8WUK0); Cardiolipin synthase (CRLS1, Q9UJA2); Glycerol-3-phosphate acyltransferase

## Genes in the diagram
GPAM

## Metabolites
CDP-DG(14:0/18:0); CDP-DG(a-25:0/a-25:0); Coenzyme A; Cytidine monophosphate; Cytidine triphosphate; Dihydroxyacetone phosphate; Glycerol 3-phosphate; Hydrogen Ion; LysoPA(14:0/0:0); NAD; NADH; PA(14:0/18:0); PG(16:0/16:0); PGP(14:0/18:0); Phosphate; Pyrophosphate; Stearoyl-CoA; Tetradecanoyl-CoA ; Water

## Summary
Cardiolipin (CL) is an important component of the inner mitochondrial membrane where it constitutes about 20% of the total lipid composition. It is essential for the optimal function of numerous enzymes that are involved in mitochondrial energy metabolism (Wikipedia). Cardiolipin biosynthesis occurs mainly in the mitochondria, but there also exists an alternative synthesis route for CDP-diacylglycerol that takes place in the endoplasmic reticulum. This second route may supplement this pathway. All membrane-localized enzymes are coloured dark green in the image. First, dihydroxyacetone phosphate (or glycerone phosphate) from glycolysis is used by the cytosolic enzyme glycerol-3-phosphate dehydrogenase [NAD(+)] to synthesize sn-glycerol 3-phosphate. Second, the mitochondrial outer membrane enzyme glycerol-3-phosphate acyltransferase esterifies an acyl-group to the sn-1 position of sn-glycerol 3-phosphate to form 1-acyl-sn-glycerol 3-phosphate (lysophosphatidic acid or LPA). Third, the enzyme 1-acyl-sn-glycerol-3-phosphate acyltransferase converts LPA into phosphatidic acid (PA or 1,2-diacyl-sn-glycerol 3-phosphate) by esterifying an acyl-group to the sn-2 position of the glycerol backbone. PA is then transferred to the inner mitochondrial membrane to continue cardiolipin synthesis. Fourth, magnesium-dependent phosphatidate cytidylyltransferase catalyzes the conversion of PA into CDP-diacylglycerol. Fifth, CDP-diacylglycerol--glycerol-3-phosphate 3-phosphatidyltransferase synthesizes phosphatidylglycerophosphate (PGP). Sixth, phosphatidylglycerophosphatase and protein-tyrosine phosphatase dephosphorylates PGP to form phosphatidylglycerol (PG). Last, cardiolipin synthase catalyzes the synthesis of cardiolipin by transferring a phosphatidyl group from a second CDP-diacylglycerol to PG. It requires a divalent metal cation cofactor.

## References
PMID 16678169, PMID 21173190, PMID 22409430, PMID 16460752, PMID 24549054, PMID 7772607, PMID 14702039, PMID 17974005